One subsystem of Mergem of iABA974 (mergem v1.1.0) (AzizBenA/iABA974_SoF1_GEM), a genome-scale metabolic model of an organism or community that the file does not name: 3 reactions and 5 genes.
The model file names no subsystems; reactions are grouped by the subsystem or pathway that their identifiers have in BiGG, VMH, KEGG or MetaCyc, so a group may be only a fragment of its pathway.

- 2 Reduced glutathione + Hydrogen peroxide => Oxidized glutathione + 2 H2O in the cytosol. Glutathione peridoxase (EC 1.11.1.9), encoded by AAFOLC_06665. Rhea 16833, 16834; KEGG R00274; MetaNetX MNXR100446.
- Reduced glutathione + H2O => Cys Gly + L-Glutamate in the cytosol. Glutathione hydralase (periplasmic) (EC 3.4.19.13), encoded by AAFOLC_00205. Rhea 28807, 28808; KEGG R00494; MetaNetX MNXR100136.
- 5-Oxoproline + ATP + 2 H2O => ADP + L-Glutamate + H+ + Phosphate in the cytosol. 5-Oxoproline amidohydrolase (ATP-hydrolysing) (ir) (EC 3.5.2.9), encoded by AAFOLC_03820 or (AAFOLC_01805 and AAFOLC_01810). Rhea 10348, 10349; KEGG R00251; MetaNetX MNXR138674.

Genes: AAFOLC_06665, AAFOLC_00205, AAFOLC_03820, AAFOLC_01805, AAFOLC_01810

Subsystem: Glutathione metabolism